Pathway: Biosynthesis of nucleotide sugars - Fontisubflavum oceani
KEGG pathway rhoc01250
Organism: Fontisubflavum oceani (Prokaryotes > Bacteria > Alphaproteobacteria > Fontisubflavum)
Genes are placed on KEGG's reference pathway by orthology. The organism may not use every step.
Class: Pathway map

dTDP-L-Rha biosynthesis, Glc-1P => dTDP-L-Rha (module M00793, complete in this genome):
1) D-Glucose 1-phosphate => dTDP-glucose. dTTP + D-Glucose 1-phosphate <=> Diphosphate + dTDP-glucose (R02328, EC 2.7.7.24). Catalysed by glucose-1-phosphate thymidylyltransferase: rfbA (QTA57_04615).
2) dTDP-glucose => dTDP-4-oxo-6-deoxy-D-glucose. dTDP-glucose <=> dTDP-4-oxo-6-deoxy-D-glucose + H2O (R06513, EC 4.2.1.46). Catalysed by dTDP-glucose 4,6-dehydratase: rfbB (QTA57_04605).
3) dTDP-4-oxo-6-deoxy-D-glucose <=> dTDP-4-dehydro-beta-L-rhamnose (R06514, EC 5.1.3.13). Catalysed by dTDP-4-dehydrorhamnose 3,5-epimerase: rfbC (QTA57_04600).
4) dTDP-4-dehydro-beta-L-rhamnose => dTDP-L-rhamnose. dTDP-L-rhamnose + NADP+ <=> dTDP-4-dehydro-beta-L-rhamnose + NADPH + H+ (R02777, EC 1.1.1.133). Catalysed by dTDP-4-dehydrorhamnose reductase: rfbD (QTA57_04610).

UDP-GlcNAc biosynthesis, prokaryotes, Fru-6P => UDP-GlcNAc (module M00909, complete in this genome):
1) D-Fructose 6-phosphate => D-Glucosamine 6-phosphate. L-Glutamine + D-Fructose 6-phosphate <=> L-Glutamate + D-Glucosamine 6-phosphate (R00768, EC 2.6.1.16). Catalysed by glutamine---fructose-6-phosphate transaminase (isomerizing): glmS (QTA57_00335).
2) D-Glucosamine 6-phosphate => alpha-D-Glucosamine 1-phosphate. alpha-D-Glucosamine 1-phosphate <=> D-Glucosamine 6-phosphate (R02060, EC 5.4.2.10). Catalysed by phosphoglucosamine mutase: glmM (QTA57_17085).
3) alpha-D-Glucosamine 1-phosphate => N-Acetyl-alpha-D-glucosamine 1-phosphate. Acetyl-CoA + alpha-D-Glucosamine 1-phosphate <=> CoA + N-Acetyl-alpha-D-glucosamine 1-phosphate (R05332, EC 2.3.1.157). Catalysed by bifunctional UDP-N-acetylglucosamine pyrophosphorylase / glucosamine-1-phosphate N-acetyltransferase: glmU (QTA57_00330).
4) N-Acetyl-alpha-D-glucosamine 1-phosphate => UDP-N-acetyl-alpha-D-glucosamine. UTP + N-Acetyl-alpha-D-glucosamine 1-phosphate <=> Diphosphate + UDP-N-acetyl-alpha-D-glucosamine (R00416, EC 2.7.7.23). Catalysed by bifunctional UDP-N-acetylglucosamine pyrophosphorylase / glucosamine-1-phosphate N-acetyltransferase: glmU.

UDP-Glc biosynthesis, Glc => UDP-Glc (module M00549, complete in this genome):
1) alpha-D-Glucose => alpha-D-Glucose 6-phosphate. ATP + alpha-D-Glucose <=> ADP + alpha-D-Glucose 6-phosphate (R01786, EC 2.7.1.2). Catalysed by glucokinase: QTA57_12870.
2) alpha-D-Glucose 6-phosphate => D-Glucose 1-phosphate. D-Glucose 1-phosphate <=> alpha-D-Glucose 6-phosphate (R00959, EC 5.4.2.2). Catalysed by phosphomannomutase / phosphoglucomutase: QTA57_07760.
3) D-Glucose 1-phosphate => UDP-glucose. UTP + D-Glucose 1-phosphate <=> Diphosphate + UDP-glucose (R00289, EC 2.7.7.9). Catalysed by UTP--glucose-1-phosphate uridylyltransferase: galU (QTA57_04975).

GDP-Man biosynthesis, Fru-6P => GDP-Man (module M01000, complete in this genome):
1) D-Fructose 6-phosphate <=> D-Mannose 6-phosphate. D-Mannose 6-phosphate <=> D-Fructose 6-phosphate (R00772, EC 5.3.1.8). Catalysed by mannose-1-phosphate guanylyltransferase / mannose-6-phosphate isomerase: QTA57_06475, QTA57_14335.
2) D-Mannose 6-phosphate <=> D-Mannose 1-phosphate (R01818, EC 5.4.2.8). Catalysed by phosphomannomutase / phosphoglucomutase: QTA57_07760.
3) D-Mannose 1-phosphate => GDP-mannose. GTP + D-Mannose 1-phosphate <=> Diphosphate + GDP-mannose (R00885, EC 2.7.7.13). Catalysed by mannose-1-phosphate guanylyltransferase / mannose-6-phosphate isomerase: QTA57_06475, QTA57_14335.

GDP-L-Fuc biosynthesis, GDP-Man => GDP-L-Fuc (module M01016, complete in this genome):
1) GDP-mannose => GDP-4-dehydro-6-deoxy-D-mannose. GDP-mannose <=> GDP-4-dehydro-6-deoxy-D-mannose + H2O (R00888, EC 4.2.1.47). Catalysed by GDPmannose 4,6-dehydratase: gmd (QTA57_14325).
2) GDP-4-dehydro-6-deoxy-D-mannose => GDP-L-fucose. GDP-L-fucose + NADP+ <=> GDP-4-dehydro-6-deoxy-D-mannose + NADPH + H+ (R05692, EC 1.1.1.271). Catalysed by GDP-L-fucose synthase: QTA57_14330.

UDP-GlcA/GalA biosynthesis, UDP-Glc => UDP-GlcA => UDP-GalA (module M00999, complete in this genome):
1) UDP-glucose => UDP-glucuronate. UDP-glucose + H2O + 2 NAD+ <=> UDP-glucuronate + 2 NADH + 2 H+ (R00286, EC 1.1.1.22). Catalysed by UDPglucose 6-dehydrogenase: QTA57_04635.
2) UDP-glucuronate <=> UDP-D-galacturonate (R01385, EC 5.1.3.6). Catalysed by UDP-glucuronate 4-epimerase: QTA57_04630.

UDP-Galf biosynthesis, UDP-Glc => UDP-Galf (module M01004, complete in this genome):
1) UDP-glucose <=> UDP-alpha-D-galactose (R00291, EC 5.1.3.2). Catalysed by UDP-glucose 4-epimerase: galE (QTA57_04625).
2) UDP-alpha-D-galactose <=> UDP-alpha-D-galactofuranose (R00505, EC 5.4.99.9). Catalysed by UDP-galactopyranose mutase: QTA57_14290.

CMP-KDO biosynthesis, ribulose-5P => CMP-KDO (module M00063, partly present):
1) D-Ribulose 5-phosphate => D-Arabinose 5-phosphate. D-Arabinose 5-phosphate <=> D-Ribulose 5-phosphate (R01530, EC 5.3.1.13). Catalysed by arabinose-5-phosphate isomerase: QTA57_04640.
2) D-Arabinose 5-phosphate => 3-Deoxy-D-manno-octulosonate 8-phosphate. 3-Deoxy-D-manno-octulosonate 8-phosphate + Orthophosphate <=> Phosphoenolpyruvate + D-Arabinose 5-phosphate + H2O (R03254, EC 2.5.1.55). Catalysed by 2-dehydro-3-deoxyphosphooctonate aldolase (KDO 8-P synthase): kdsA (QTA57_07765).
3) 3-Deoxy-D-manno-octulosonate 8-phosphate => 3-Deoxy-D-manno-octulosonate. Reaction R03350. No gene is listed for this step.
4) 3-Deoxy-D-manno-octulosonate => CMP-3-deoxy-D-manno-octulosonate. CTP + 3-Deoxy-D-manno-octulosonate <=> Diphosphate + CMP-3-deoxy-D-manno-octulosonate (R03351, EC 2.7.7.38). Catalysed by 3-deoxy-manno-octulosonate cytidylyltransferase (CMP-KDO synthetase): QTA57_04970.

UDP-MurNAc biosynthesis, anhMurNAc => UDP-MurNAc (module M00996, partly present):
1) 1,6-Anhydro-N-acetyl-beta-muramate => N-Acetylmuramic acid 6-phosphate. ATP + 1,6-Anhydro-N-acetyl-beta-muramate + H2O <=> ADP + N-Acetylmuramic acid 6-phosphate (R12755, EC 2.7.1.170). Catalysed by anhydro-N-acetylmuramic acid kinase: QTA57_12335.
2) N-Acetylmuramic acid 6-phosphate => N-Acetylmuramate. Reaction R11785. No gene is listed for this step.
3) N-Acetylmuramate => N-Acetylmuramic acid alpha-1-phosphate. N-Acetylmuramate + ATP <=> N-Acetylmuramic acid alpha-1-phosphate + ADP (R11024, EC 2.7.1.221). Catalysed by N-acetylmuramate 1-kinase: QTA57_05820.
4) N-Acetylmuramic acid alpha-1-phosphate => UDP-N-acetylmuramate. N-Acetylmuramic acid alpha-1-phosphate + UTP <=> UDP-N-acetylmuramate + Diphosphate (R11025, EC 2.7.7.99). Catalysed by N-acetyl-alpha-D-muramate 1-phosphate uridylyltransferase: QTA57_05830.

Further reactions:
- UDP-N-acetyl-alpha-D-glucosamine => UDP-2-acetamido-2,6-dideoxy-beta-L-arabino-hexos-4-ulose. UDP-N-acetyl-alpha-D-glucosamine <=> UDP-2-acetamido-2,6-dideoxy-beta-L-arabino-hexos-4-ulose + H2O (R09697, EC 4.2.1.115). Catalysed by UDP-N-acetylglucosamine 4,6-dehydratase: pseB (QTA57_15630).
- UDP-N-acetyl-alpha-D-glucosamine => UDP-N-acetyl-3-(1-carboxyvinyl)-D-glucosamine. Phosphoenolpyruvate + UDP-N-acetyl-alpha-D-glucosamine <=> UDP-N-acetyl-3-(1-carboxyvinyl)-D-glucosamine + Orthophosphate (R00660, EC 2.5.1.7). Catalysed by UDP-N-acetylglucosamine 1-carboxyvinyltransferase: murA (QTA57_11120).
- Pseudaminic acid => CMP-pseudaminic acid. Pseudaminic acid + CTP <=> CMP-pseudaminic acid + Diphosphate (R09843, EC 2.7.7.81). Catalysed by pseudaminic acid cytidylyltransferase: pseF (QTA57_15660).
- alpha-D-Glucose 6-phosphate <=> D-Fructose 6-phosphate (R13199, EC 5.3.1.9). Catalysed by glucose-6-phosphate isomerase: pgi (QTA57_13005).
- UDP-glucose => UDP-6-sulfoquinovose. UDP-glucose + Sulfite <=> UDP-6-sulfoquinovose + H2O (R05775, EC 3.13.1.1). Catalysed by UDP-sulfoquinovose synthase: QTA57_07635.
- UDP-L-arabinose <=> UDP-L-arabinofuranose (R09009, EC 5.4.99.9). Catalysed by UDP-galactopyranose mutase: QTA57_14290.
- N-Acetyl-D-glucosamine => N-Acetyl-alpha-D-glucosamine 1-phosphate. N-Acetyl-D-glucosamine + ATP <=> N-Acetyl-alpha-D-glucosamine 1-phosphate + ADP (R08968, EC 2.7.1.162, 2.7.1.-). Catalysed by N-acetylmuramate 1-kinase: QTA57_05820.
- D-Fructose => D-Fructose 6-phosphate. ATP + D-Fructose <=> ADP + D-Fructose 6-phosphate (R00760, EC 2.7.1.4). Catalysed by fructokinase: QTA57_16735.

Modules complete in this genome:
- UDP-Glc biosynthesis, Glc => UDP-Glc (M00549)
- dTDP-L-Rha biosynthesis, Glc-1P => dTDP-L-Rha (M00793)
- UDP-GlcNAc biosynthesis, prokaryotes, Fru-6P => UDP-GlcNAc (M00909)
- GDP-L-Fuc biosynthesis, GDP-Man => GDP-L-Fuc (M01016)
- UDP-GlcA/GalA biosynthesis, UDP-Glc => UDP-GlcA => UDP-GalA (M00999)
- UDP-Galf biosynthesis, UDP-Glc => UDP-Galf (M01004)
- GDP-Man biosynthesis, Fru-6P => GDP-Man (M01000)
